homocysteine and cysteine interconversion in Stanieria cyanosphaera
Subsystem of Stanieria-Cyanosphaera (paromita98/RECONSTRUCTION-OF-GENOME-SCALE-METABOLIC-MODEL), a genome-scale metabolic model of Stanieria cyanosphaera. It holds 7 reactions and 1 gene.

1. L-Cysteine hydrogen-sulfide-lyase (deaminating; pyruvate-forming) (rxn00566_c0), EC 4.4.1.1, 4.4.1.28
   H2O + L-Cysteine -> H+ + Pyruvate + NH3 + H2S  (cytosol)
   Genes: NC_019748_1_4295754_4296686

2. L-Cystine L-Cysteine-lyase (deaminating) (rxn01735_c0), EC 4.4.1.13, 4.4.1.6, 4.4.1.8
   H2O + L-Cystine <-> Pyruvate + NH3 + Thiocysteine  (cytosol)

3. Cystathionine L-homocysteine-lyase (deaminating) (rxn00950_c0), EC 4.4.1.13, 4.4.1.6, 4.4.1.8
   H2O + Cystathionine -> Pyruvate + NH3 + Homocysteine  (cytosol)

4. Selenocystathionine L-homocysteine-lyase (deaminating) (rxn03379_c0), EC 4.4.1.13, 4.4.1.6, 4.4.1.8
   H2O + Selenocystathionine -> Pyruvate + NH3 + Selenohomocysteine  (cytosol)

5. S-Alkyl-L-cysteine alkylthiol-lyase (deaminating) (rxn06282_c0), EC 4.4.1.13, 4.4.1.6, 4.4.1.8
   H2O + H+ + S-Alkyl-L-cysteine -> Pyruvate + NH3 + Alkyl thiol  (cytosol)

6. RS-CH2-CH(NH3+)COO- thiol-lyase (deaminating) (rxn06404_c0), EC 4.4.1.13, 4.4.1.6, 4.4.1.8
   H2O + H+ + S-Aryl-L-cysteine -> Pyruvate + NH3 + RSH  (cytosol)

7. L-cystathionine L-homocysteine-lyase (deaminating; pyruvate-forming) (rxn15166_c0), EC 4.4.1.13, 4.4.1.6, 4.4.1.8
   H2O + (2R)-2-azaniumyl-4-{[(2R)-2-azaniumyl-2-carboxylatoethyl]sulfanyl}butanoate -> Pyruvate + NH3 + Homocysteine  (cytosol)